Xenobiotic tolerance in an organism or community that the file does not name
Subsystem of SRR9222173.asm1 (Gibbons-Lab/2021_microbiome_course_data), a genome-scale metabolic model of an organism or community that the file does not name. It holds 11 reactions and 3 genes.
The model file names no subsystems; reactions are grouped by the subsystem or pathway that their identifiers have in BiGG, VMH, KEGG or MetaCyc, so a group may be only a fragment of its pathway.

1. TNT nitroreductase 4 Hydroxylamino 2 6 dinitrotoluene
   H+ + 2 NADPH + 2 4 6 Trinitrotoluene -> 4 Hydroxylamino 2 6 dinitrotoluene + H2O + 2 NADP+  (cytosol)
   Genes: k141_73_75

2. 2 4 6 dinitrotoluene meisenheimer dihydrideTNT derived hydroxylamines condensation
   4 Hydroxylamino 2 6 dinitrotoluene + 2 4 6 trinitrotoluene Meisenheimer dihydride complex -> N N bis 3 5 dinitrotolyl amine + H2O + Nitrite  (cytosol)
   Genes: none (spontaneous)

3. N N bis 3 5 dinitrotolyl  amine extrusion pump
   N N bis 3 5 dinitrotolyl amine [cytosol] + H+ [periplasm] -> N N bis 3 5 dinitrotolyl amine [extracellular space] + H+ [cytosol]
   Genes: k141_23_24 and k141_23_25

4. TNT nitroreductase 4 Hydroxylamino 2 6 dinitrotoluene
   H+ + 2 NADH + 2 4 6 Trinitrotoluene -> 4 Hydroxylamino 2 6 dinitrotoluene + H2O + 2 NAD+  (cytosol)
   Genes: k141_73_75

5. TNT nitroreductase 2 Hydroxylamino 4 6 dinitrotoluene
   H+ + 2 NADPH + 2 4 6 Trinitrotoluene -> 2 Hydroxylamino 4 6 dinitrotoluene + H2O + 2 NADP+  (cytosol)
   Genes: k141_73_75

6. 2 4 6 dinitrotoluene meisenheimer dihydrideTNT derived hydroxylamines condensation
   2 Hydroxylamino 4 6 dinitrotoluene + 2 4 6 trinitrotoluene Meisenheimer dihydride complex -> N 2 methyl 3 5 dinitrophenyl 4 methyl 3 5 dinitroaniline + H2O + Nitrite  (cytosol)
   Genes: none (spontaneous)

7. N  2 methyl 3 5 dinitrophenyl  4 methyl 3 5 dinitroaniline extrusion pump
   N 2 methyl 3 5 dinitrophenyl 4 methyl 3 5 dinitroaniline [cytosol] + H+ [periplasm] -> N 2 methyl 3 5 dinitrophenyl 4 methyl 3 5 dinitroaniline [extracellular space] + H+ [cytosol]
   Genes: k141_23_24 and k141_23_25

8. TNT nitroreductase 2 Hydroxylamino 4 6 dinitrotoluene
   H+ + 2 NADH + 2 4 6 Trinitrotoluene -> 2 Hydroxylamino 4 6 dinitrotoluene + H2O + 2 NAD+  (cytosol)
   Genes: k141_73_75

9. TNT nitroreductase Meisenheimer monohydride complex forming
   H+ + NADPH + 2 2 4 6 Trinitrotoluene -> NADP+ + 2 2 4 6 Trinitrotoluene Meisenheimer monohydride complex  (cytosol)

10. TNT nitroreductase Meisenheimer dihydride complex forming
   H+ + NADPH + 2 2 4 6 Trinitrotoluene Meisenheimer monohydride complex -> NADP+ + 2 2 4 6 trinitrotoluene Meisenheimer dihydride complex  (cytosol)

11. 2 4 6 trinitrotoluene extrusion pump
   H+ [periplasm] + 2 4 6 Trinitrotoluene [cytosol] -> H+ [cytosol] + 2 4 6 Trinitrotoluene [extracellular space]
   Genes: k141_23_24 and k141_23_25